One subsystem of AGORA2 Campylobacter jejuni subsp jejuni 87330, a genome-scale metabolic model of Campylobacter jejuni subsp jejuni 87330, version 2.01: 135 reactions and 34 genes.

reaction | equation | compartment | EC | gene rule | PMID
S-adenosylhomocysteine nucleosidase | S-Adenosyl-L-homocysteine + H2O => Adenine + S-Ribosyl-L-homocysteine | cytosol | 3.2.2.9 | - | -
14-methyl-hexa-decanoyl-ACP[acyl-carrier-protein] transferase | 14-methyl-hexa-decanoyl-ACP + CoA <=> acyl carrier protein + fa12coa,Anteiso-C17:0 CoA Anteisoheptadecanoyl-CoA | cytosol | 2.3.1.180 | CJE33_RS02035 or WP_002890236.1 | -
2-methylbutanoyl-CoA[acyl-carrier-protein] transferase | 2-methylbutanoyl-CoA(4-) + acyl carrier protein <=> 2-methylbutanoyl-ACP,2-methylbutyryl-ACP + CoA | cytosol | 2.3.1.180 | CJE33_RS02035 or WP_002890236.1 | -
12-methyl-tetra-decanoyl-ACP[acyl-carrier-protein] transferase | 12-methyl-tetra-decanoyl-ACP + CoA <=> acyl carrier protein + fa4coa,Anteiso-C15:0 CoA Anteisopentadecanoyl-CoA | cytosol | 2.3.1.180 | CJE33_RS02035 or WP_002890236.1 | -
2-methylpropionyl-CoA[acyl-carrier-protein] transferase | acyl carrier protein + isobutyryl-CoA(4-) <=> 2-methylpropionyl-ACP,isobutyryl-ACP + CoA | cytosol | 2.3.1.180 | CJE33_RS02035 or WP_002890236.1 | -
14-methyl-pentadecanoyl-ACP[acyl-carrier-protein] transferase | 14-methyl-pentadecanoyl-ACP + CoA <=> acyl carrier protein + fa6coa,Iso-C16:0 CoA Isohexadecanoyl-CoA | cytosol | 2.3.1.180 | CJE33_RS02035 or WP_002890236.1 | -
15-methyl-hexa-decanoyl-ACP[acyl-carrier-protein] transferase | 15-methyl-hexa-decanoyl-ACP + CoA <=> acyl carrier protein + fa11coa, Iso-C17:0 CoA Isoheptadecanoyl-CoA | cytosol | 2.3.1.180 | CJE33_RS02035 or WP_002890236.1 | -
13-methyl-tetra-decanoyl-ACP[acyl-carrier-protein] transferase | 13-methyl-tetra-decanoyl-ACP + CoA <=> acyl carrier protein + fa3coa,Iso-C15:0 CoA Isopentadecanoyl-CoA | cytosol | 2.3.1.180 | CJE33_RS02035 or WP_002890236.1 | -
12-methyl-tridecanoyl-ACP[acyl-carrier-protein] transferase | 12-methyl-tridecanoyl-ACP + CoA <=> acyl carrier protein + fa1coa,Iso-C14:0 CoA Isotetradecanoyl-CoA | cytosol | 2.3.1.180 | WP_002890236.1 or CJE33_RS02035 | -
3-methylbutanoyl-CoA[acyl-carrier-protein] transferase | acyl carrier protein + Isovaleryl-CoA <=> 3-methylbutanoyl-ACP,isovaleryl-ACP + CoA | cytosol | 2.3.1.180 | CJE33_RS02035 or WP_002890236.1 | -
hexadecanoyl-ACP[acyl-carrier-protein] transferase | CoA + Palmitoyl-ACP (n-C16:0ACP) <=> acyl carrier protein + Palmitoyl-CoA (n-C16:0CoA) | cytosol | 2.3.1.180 | WP_002890236.1 or CJE33_RS02035 | -
stearyl-ACP[acyl-carrier-protein] transferase | CoA + Octadecanoyl-ACP (n-C18:0ACP) <=> acyl carrier protein + Stearoyl-CoA (n-C18:0CoA) | cytosol | 2.3.1.180 | WP_002890236.1 or CJE33_RS02035 | -
tetradecanoyl-ACP[acyl-carrier-protein] transferase | CoA + Myristoyl-ACP (n-C14:0ACP) <=> acyl carrier protein + Tetradecanoyl-CoA (n-C14:0CoA) | cytosol | 2.3.1.180 | CJE33_RS02035 or WP_002890236.1 | -
myristoyl-1-acylglycerol-3-phosphate O-acyltransferase | 1-tetradecanoyl-sn-glycerol 3-phosphate + Tetradecanoyl-CoA (n-C14:0CoA) => CoA + 1,2-ditetradecanoyl-sn-glycerol 3-phosphate | cytosol | 2.3.1.51 | CJE33_RS06085 or WP_002858620.1 | -
CDP-diacylglycerol synthetase (n-C14:0) | CTP + H+ + 1,2-ditetradecanoyl-sn-glycerol 3-phosphate => CDP-1,2-ditetradecanoylglycerol + Diphosphate | cytosol | 2.7.7.41 | WP_002889945.1 or CJE33_RS02830 | -
Phosphatidylglycerol synthase (n-C14:0) | CDP-1,2-ditetradecanoylglycerol + Glycerol 3-phosphate => CMP + H+ + Phosphatidylglycerophosphate (ditetradecanoyl, n-C14:0) | cytosol | 2.7.8.5 | CJE33_RS03240 or WP_002853053.1 | -
phosphatidylglycerol phosphate phosphatase (n-C14:0) | H2O + Phosphatidylglycerophosphate (ditetradecanoyl, n-C14:0) => Phosphatidylglycerol (ditetradecanoyl, n-C14:0) + phosphate | cytosol | 3.1.3.27 | WP_002851418.1 or CJE33_RS04075 | -
Phosphatidylserine syntase (n-C14:0) | CDP-1,2-ditetradecanoylglycerol + L-serine => CMP + H+ + phosphatidylserine (ditetradecanoyl, n-C14:0) | cytosol | 2.7.8.8 | CJE33_RS04940 or WP_002853992.1 | -
Phosphatidylserine decarboxylase (n-C14:0) | H+ + phosphatidylserine (ditetradecanoyl, n-C14:0) => CO2 + phosphatidylethanolamine (ditetradecanoyl, n-C14:0) | cytosol | 4.1.1.65 | CJE33_RS08220 or WP_002904918.1 | -
stearoyl-1-acylglycerol-3-phosphate O-acyltransferase | 1-octadecanoyl-sn-glycerol 3-phosphate + Stearoyl-CoA (n-C18:0CoA) => CoA + 1,2-dioctadecanoyl-sn-glycerol 3-phosphate | cytosol | 2.3.1.51 | WP_002858620.1 or CJE33_RS06085 | -
CDP-diacylglycerol synthetase (n-C18:0) | CTP + H+ + 1,2-dioctadecanoyl-sn-glycerol 3-phosphate => CDP-1,2-dioctadecanoylglycerol + Diphosphate | cytosol | 2.7.7.41 | WP_002889945.1 or CJE33_RS02830 | -
Phosphatidylglycerol synthase (n-C18:0) | CDP-1,2-dioctadecanoylglycerol + Glycerol 3-phosphate => CMP + H+ + Phosphatidylglycerophosphate (dioctadecanoyl, n-C18:0) | cytosol | 2.7.8.5 | WP_002853053.1 or CJE33_RS03240 | -
phosphatidylglycerol phosphate phosphatase (n-C18:0) | H2O + Phosphatidylglycerophosphate (dioctadecanoyl, n-C18:0) => Phosphatidylglycerol (dioctadecanoyl, n-C18:0) + phosphate | cytosol | 3.1.3.27 | WP_002851418.1 or CJE33_RS04075 | -
stearoyl-cardiolipin synthase | 2 Phosphatidylglycerol (dioctadecanoyl, n-C18:0) <=> cardiolipin (tetraoctadecanoyl, n-C18:0) + Glycerol | cytosol | 2.7.8.- | - | -
anteisoheptadecanoyl-cardiolipin synthase | 2 Phosphatidylglycerol (14-methyl-hexadecanoyl, anteiso-C17) <=> cardiolipin (14-methyl-hexadecanoyl, anteiso-C17) + Glycerol | cytosol | 2.7.8.- | - | -
isoheptadecanoyl-cardiolipin synthase | 2 Phosphatidylglycerol (15-methyl-hexadecanoyl, iso-C17) <=> cardiolipin (15-methyl-hexadecanoyl, iso-C17) + Glycerol | cytosol | 2.7.8.- | - | -
Phosphatidylserine syntase (n-C18:0) | CDP-1,2-dioctadecanoylglycerol + L-serine => CMP + H+ + phosphatidylserine (dioctadecanoyl, n-C18:0) | cytosol | 2.7.8.8 | WP_002853992.1 or CJE33_RS04940 | -
Phosphatidylserine decarboxylase (n-C18:0) | H+ + phosphatidylserine (dioctadecanoyl, n-C18:0) => CO2 + phosphatidylethanolamine (dioctadecanoyl, n-C18:0) | cytosol | 4.1.1.65 | WP_002904918.1 or CJE33_RS08220 | -
palmitoyl-1-acylglycerol-3-phosphate O-acyltransferase | 1-hexadecanoyl-sn-glycerol 3-phosphate + Palmitoyl-CoA (n-C16:0CoA) => CoA + 1,2-dihexadecanoyl-sn-glycerol 3-phosphate | cytosol | 2.3.1.51 | WP_002858620.1 or CJE33_RS06085 | -
CDP-diacylglycerol synthetase (n-C16:0) | CTP + H+ + 1,2-dihexadecanoyl-sn-glycerol 3-phosphate => CDP-1,2-dihexadecanoylglycerol + Diphosphate | cytosol | 2.7.7.41 | WP_002889945.1 or CJE33_RS02830 | -
Phosphatidylglycerol synthase (n-C16:0) | CDP-1,2-dihexadecanoylglycerol + Glycerol 3-phosphate => CMP + H+ + Phosphatidylglycerophosphate (dihexadecanoyl, n-C16:0) | cytosol | 2.7.8.5 | WP_002853053.1 or CJE33_RS03240 | -
phosphatidylglycerol phosphate phosphatase (n-C16:0) | H2O + Phosphatidylglycerophosphate (dihexadecanoyl, n-C16:0) => Phosphatidylglycerol (dihexadecanoyl, n-C16:0) + phosphate | cytosol | 3.1.3.27 | CJE33_RS04075 or WP_002851418.1 | -
Phosphatidylserine syntase (n-C16:0) | CDP-1,2-dihexadecanoylglycerol + L-serine => CMP + H+ + phosphatidylserine (dihexadecanoyl, n-C16:0) | cytosol | 2.7.8.8 | CJE33_RS04940 or WP_002853992.1 | -
Phosphatidylserine decarboxylase (n-C16:0) | H+ + phosphatidylserine (dihexadecanoyl, n-C16:0) => CO2 + phosphatidylethanolamine (dihexadecanoyl, n-C16:0) | cytosol | 4.1.1.65 | WP_002904918.1 or CJE33_RS08220 | -
isotetradecanoyl-1-acylglycerol-3-phosphate O-acyltransferase | 1-isotetradecanoyl-sn-glycerol 3-phosphate (12-methyl-tridecanoyl, iso-C14) + fa1coa,Iso-C14:0 CoA Isotetradecanoyl-CoA => CoA + H+ + 1,2-diisotetradecanoyl-sn-glycerol 3-phosphate (12-methyl-tridecanoyl, iso-C14) | cytosol | 2.3.1.51 | CJE33_RS06085 or WP_002858620.1 | -
isotetradecanoyl-phosphatidate cytidylyltransferase | CTP + H+ + 1,2-diisotetradecanoyl-sn-glycerol 3-phosphate (12-methyl-tridecanoyl, iso-C14) => CDP-1,2-diisotetradecanoylglycerol (12-methyl-tridecanoyl, iso-C14) + Diphosphate | cytosol | 2.7.7.41 | WP_002889945.1 or CJE33_RS02830 | -
isotetradecanoyl-CDPdiacylglycerolsn-glycerol-3-phosphate 3-phosphatidyltransferase | CDP-1,2-diisotetradecanoylglycerol (12-methyl-tridecanoyl, iso-C14) + Glycerol 3-phosphate => CMP + H+ + Phosphatidylglycerophosphate (12-methyltridecanoyl, iso-C14) | cytosol | 2.7.8.5 | WP_002853053.1 or CJE33_RS03240 | -
isotetradecanoyl-Phosphatidylglycerophosphate phosphohydrolase | H2O + Phosphatidylglycerophosphate (12-methyltridecanoyl, iso-C14) => Phosphatidylglycerol (12-methyltridecanoyl, iso-C14) + phosphate | cytosol | 3.1.3.27 | CJE33_RS04075 or WP_002851418.1 | -
isotetradecanoyl-CDPdiacylglycerol-serine O-phosphatidyltransferase | CDP-1,2-diisotetradecanoylglycerol (12-methyl-tridecanoyl, iso-C14) + L-serine => CMP + H+ + Phosphatidylserine (12-methyl-tridecanoyl, iso-C14) | cytosol | 2.7.8.8 | WP_002853992.1 or CJE33_RS04940 | -
isotetradecanoyl-phosphatidylserine decarboxylase | H+ + Phosphatidylserine (12-methyl-tridecanoyl, iso-C14) => CO2 + Phosphatidylethanolamine (12-methyl-tridecanoyl, iso-C14) | cytosol | 4.1.1.65 | WP_002904918.1 or CJE33_RS08220 | -
isotetradecanoyl-glycerol-3-phosphate O-acyltransferase | Glycerol 3-phosphate + H+ + fa1coa,Iso-C14:0 CoA Isotetradecanoyl-CoA => 1-isotetradecanoyl-sn-glycerol 3-phosphate (12-methyl-tridecanoyl, iso-C14) + CoA | cytosol | 2.3.1.15 | WP_002854681.1 or (CJE33_RS05520 and CJE33_RS05380) | -
isopentadecanoyl-1-acylglycerol-3-phosphate O-acyltransferase | 1-isopentadecanoyl-sn-glycerol 3-phosphate (13-methyl-tetradecanoyl, iso-C15) + fa3coa,Iso-C15:0 CoA Isopentadecanoyl-CoA => CoA + H+ + 1,2-diisopentadecanoyl-sn-glycerol 3-phosphate (13-methyl-tetradecanoyl, iso-C15) | cytosol | 2.3.1.51 | WP_002858620.1 or CJE33_RS06085 | -
isopentadecanoyl-phosphatidate cytidylyltransferase | CTP + H+ + 1,2-diisopentadecanoyl-sn-glycerol 3-phosphate (13-methyl-tetradecanoyl, iso-C15) => CDP-1,2-diisopentadecanoylglycerol (13-methyl-tetradecanoyl, iso-C15) + Diphosphate | cytosol | 2.7.7.41 | WP_002889945.1 or CJE33_RS02830 | -
isopentadecanoyl-CDPdiacylglycerolsn-glycerol-3-phosphate 3-phosphatidyltransferase | CDP-1,2-diisopentadecanoylglycerol (13-methyl-tetradecanoyl, iso-C15) + Glycerol 3-phosphate => CMP + H+ + Phosphatidylglycerophosphate (13-methyltetradecanoyl, iso-C15) | cytosol | 2.7.8.5 | CJE33_RS03240 or WP_002853053.1 | -
isopentadecanoyl-Phosphatidylglycerophosphate phosphohydrolase | H2O + Phosphatidylglycerophosphate (13-methyltetradecanoyl, iso-C15) => Phosphatidylglycerol (13-methyltetradecanoyl, iso-C15) + phosphate | cytosol | 3.1.3.27 | CJE33_RS04075 or WP_002851418.1 | -
isopentadecanoyl-CDPdiacylglycerol-serine O-phosphatidyltransferase | CDP-1,2-diisopentadecanoylglycerol (13-methyl-tetradecanoyl, iso-C15) + L-serine => CMP + H+ + Phosphatidylserine (13-methyl-tetradecanoyl, iso-C15) | cytosol | 2.7.8.8 | WP_002853992.1 or CJE33_RS04940 | -
isopentadecanoyl-phosphatidylserine decarboxylase | H+ + Phosphatidylserine (13-methyl-tetradecanoyl, iso-C15) => CO2 + Phosphatidylethanolamine (13-methyl-tetradecanoyl, iso-C15) | cytosol | 4.1.1.65 | CJE33_RS08220 or WP_002904918.1 | -
isopentadecanoyl-glycerol-3-phosphate O-acyltransferase | Glycerol 3-phosphate + H+ + fa3coa,Iso-C15:0 CoA Isopentadecanoyl-CoA => 1-isopentadecanoyl-sn-glycerol 3-phosphate (13-methyl-tetradecanoyl, iso-C15) + CoA | cytosol | 2.3.1.15 | WP_002854681.1 or (CJE33_RS05380 and CJE33_RS05520) | -
isoheptadecanoyl-1-acylglycerol-3-phosphate O-acyltransferase | 1-isoheptadecanoyl-sn-glycerol 3-phosphate (15-methyl-hexadecanoyl, iso-C17) + fa11coa, Iso-C17:0 CoA Isoheptadecanoyl-CoA => CoA + 1,2-diisoheptadecanoyl-sn-glycerol 3-phosphate (15-methyl-hexadecanoyl, iso-C17) | cytosol | 2.3.1.51 | CJE33_RS06085 or WP_002858620.1 | -
isoheptadecanoyl-phosphatidate cytidylyltransferase | CTP + H+ + 1,2-diisoheptadecanoyl-sn-glycerol 3-phosphate (15-methyl-hexadecanoyl, iso-C17) => CDP-1,2-diisoheptadecanoylglycerol (15-methyl-hexadecanoyl, iso-C17) + Diphosphate | cytosol | 2.7.7.41 | WP_002889945.1 or CJE33_RS02830 | -
isoheptadecanoyl-CDPdiacylglycerolsn-glycerol-3-phosphate 3-phosphatidyltransferase | CDP-1,2-diisoheptadecanoylglycerol (15-methyl-hexadecanoyl, iso-C17) + Glycerol 3-phosphate => CMP + H+ + Phosphatidylglycerophosphate (15-methyl-hexadecanoyl, iso-C17) | cytosol | 2.7.8.5 | CJE33_RS03240 or WP_002853053.1 | -
isoheptadecanoyl-Phosphatidylglycerophosphate phosphohydrolase | H2O + Phosphatidylglycerophosphate (15-methyl-hexadecanoyl, iso-C17) => Phosphatidylglycerol (15-methyl-hexadecanoyl, iso-C17) + phosphate | cytosol | 3.1.3.27 | WP_002851418.1 or CJE33_RS04075 | -
isoheptadecanoyl-CDPdiacylglycerol-serine O-phosphatidyltransferase | CDP-1,2-diisoheptadecanoylglycerol (15-methyl-hexadecanoyl, iso-C17) + L-serine => CMP + H+ + Phosphatidylserine (15-methyl-hexadecanoyl, iso-C17) | cytosol | 2.7.8.8 | CJE33_RS04940 or WP_002853992.1 | -
isoheptadecanoyl-phosphatidylserine decarboxylase | H+ + Phosphatidylserine (15-methyl-hexadecanoyl, iso-C17) => CO2 + Phosphatidylethanolamine (15-methyl-hexadecanoyl, iso-C17) | cytosol | 4.1.1.65 | CJE33_RS08220 or WP_002904918.1 | -
isoheptadecanoyl-glycerol-3-phosphate O-acyltransferase | Glycerol 3-phosphate + fa11coa, Iso-C17:0 CoA Isoheptadecanoyl-CoA => 1-isoheptadecanoyl-sn-glycerol 3-phosphate (15-methyl-hexadecanoyl, iso-C17) + CoA | cytosol | 2.3.1.15 | WP_002854681.1 or (CJE33_RS05380 and CJE33_RS05520) | -
isohexadecanoyl-1-acylglycerol-3-phosphate O-acyltransferase | 1-isohexadecanoyl-sn-glycerol 3-phosphate (14-methyl-pentadecanoyl, iso-C16) + fa6coa,Iso-C16:0 CoA Isohexadecanoyl-CoA => CoA + H+ + 1,2-diisohexadecanoyl-sn-glycerol 3-phosphate (14-methyl-pentadecanoyl, iso-C16) | cytosol | 2.3.1.51 | WP_002858620.1 or CJE33_RS06085 | -
isohexadecanoyl-phosphatidate cytidylyltransferase | CTP + H+ + 1,2-diisohexadecanoyl-sn-glycerol 3-phosphate (14-methyl-pentadecanoyl, iso-C16) => CDP-1,2-diisohexadecanoylglycerol (14-methyl-pentadecanoyl, iso-C16) + Diphosphate | cytosol | 2.7.7.41 | WP_002889945.1 or CJE33_RS02830 | -
isohexadecanoyl-CDPdiacylglycerolsn-glycerol-3-phosphate 3-phosphatidyltransferase | CDP-1,2-diisohexadecanoylglycerol (14-methyl-pentadecanoyl, iso-C16) + Glycerol 3-phosphate => CMP + H+ + Phosphatidylglycerophosphate (14-methylpentadecanoyl, iso-C16) | cytosol | 2.7.8.5 | CJE33_RS03240 or WP_002853053.1 | -
isohexadecanoyl-Phosphatidylglycerophosphate phosphohydrolase | H2O + Phosphatidylglycerophosphate (14-methylpentadecanoyl, iso-C16) => Phosphatidylglycerol (14-methylpentadecanoyl, iso-C16) + phosphate | cytosol | 3.1.3.27 | CJE33_RS04075 or WP_002851418.1 | -
isohexadecanoyl-CDPdiacylglycerol-serine O-phosphatidyltransferase | CDP-1,2-diisohexadecanoylglycerol (14-methyl-pentadecanoyl, iso-C16) + L-serine => CMP + H+ + Phosphatidylserine (14-methyl-pentadecanoyl, iso-C16) | cytosol | 2.7.8.8 | CJE33_RS04940 or WP_002853992.1 | -
isohexadecanoyl-phosphatidylserine decarboxylase | H+ + Phosphatidylserine (14-methyl-pentadecanoyl, iso-C16) => CO2 + Phosphatidylethanolamine (14-methyl-pentadecanoyl, iso-C16) | cytosol | 4.1.1.65 | CJE33_RS08220 or WP_002904918.1 | -
isohexadecanoyl-glycerol-3-phosphate O-acyltransferase | Glycerol 3-phosphate + H+ + fa6coa,Iso-C16:0 CoA Isohexadecanoyl-CoA => 1-isohexadecanoyl-sn-glycerol 3-phosphate (14-methyl-pentadecanoyl, iso-C16) + CoA | cytosol | 2.3.1.15 | WP_002854681.1 or (CJE33_RS05520 and CJE33_RS05380) | -
anteisopentadecanoyl-1-acylglycerol-3-phosphate O-acyltransferase | 1-anteisopentadecanoyl-sn-glycerol 3-phosphate (12-methyl-tetradecanoyl, anteiso-C15) + fa4coa,Anteiso-C15:0 CoA Anteisopentadecanoyl-CoA => CoA + H+ + 1,2-dianteisopentadecanoyl-sn-glycerol 3-phosphate (12-methyl-tetradecanoyl, anteiso-C15) | cytosol | 2.3.1.51 | CJE33_RS06085 or WP_002858620.1 | -
anteisopentadecanoyl-phosphatidate cytidylyltransferase | CTP + H+ + 1,2-dianteisopentadecanoyl-sn-glycerol 3-phosphate (12-methyl-tetradecanoyl, anteiso-C15) => CDP-1,2-dianteisopentadecanoylglycerol (12-methyl-tetradecanoyl, anteiso-C15) + Diphosphate | cytosol | 2.7.7.41 | WP_002889945.1 or CJE33_RS02830 | -
anteisopentadecanoyl-CDPdiacylglycerolsn-glycerol-3-phosphate 3-phosphatidyltransferase | CDP-1,2-dianteisopentadecanoylglycerol (12-methyl-tetradecanoyl, anteiso-C15) + Glycerol 3-phosphate => CMP + H+ + Phosphatidylglycerophosphate (12-methyl-tetradecanoyl, anteiso-C15) | cytosol | 2.7.8.5 | WP_002853053.1 or CJE33_RS03240 | -
anteisopentadecanoyl-Phosphatidylglycerophosphate phosphohydrolase | H2O + Phosphatidylglycerophosphate (12-methyl-tetradecanoyl, anteiso-C15) => Phosphatidylglycerol (12-methyl-tetradecanoyl, anteiso-C15) + phosphate | cytosol | 3.1.3.27 | WP_002851418.1 or CJE33_RS04075 | -
anteisopentadecanoyl-CDPdiacylglycerol-serine O-phosphatidyltransferase | CDP-1,2-dianteisopentadecanoylglycerol (12-methyl-tetradecanoyl, anteiso-C15) + L-serine => CMP + H+ + Phosphatidylserine (12-methyl-tetradecanoyl, anteiso-C15) | cytosol | 2.7.8.8 | CJE33_RS04940 or WP_002853992.1 | -
anteisopentadecanoyl-phosphatidylserine decarboxylase | H+ + Phosphatidylserine (12-methyl-tetradecanoyl, anteiso-C15) => CO2 + Phosphatidylethanolamine (12-methyl-tetradecanoyl, anteiso-C15) | cytosol | 4.1.1.65 | CJE33_RS08220 or WP_002904918.1 | -
anteisopentadecanoyl-glycerol-3-phosphate O-acyltransferase | fa4coa,Anteiso-C15:0 CoA Anteisopentadecanoyl-CoA + Glycerol 3-phosphate + H+ => 1-anteisopentadecanoyl-sn-glycerol 3-phosphate (12-methyl-tetradecanoyl, anteiso-C15) + CoA | cytosol | 2.3.1.15 | WP_002854681.1 or (CJE33_RS05380 and CJE33_RS05520) | -
anteisoheptadecanoyl-1-acylglycerol-3-phosphate O-acyltransferase | 1-anteisoheptadecanoyl-sn-glycerol 3-phosphate (14-methyl-hexadecanoyl, anteiso-C17) + fa12coa,Anteiso-C17:0 CoA Anteisoheptadecanoyl-CoA => CoA + 1,2-dianteisoheptadecanoyl-sn-glycerol 3-phosphate (14-methyl-hexadecanoyl, anteiso-C17) | cytosol | 2.3.1.51 | CJE33_RS06085 or WP_002858620.1 | -
anteisoheptadecanoyl-phosphatidate cytidylyltransferase | CTP + H+ + 1,2-dianteisoheptadecanoyl-sn-glycerol 3-phosphate (14-methyl-hexadecanoyl, anteiso-C17) => CDP-1,2-dianteisoheptadecanoylglycerol (14-methyl-hexadecanoyl, anteiso-C17) + Diphosphate | cytosol | 2.7.7.41 | WP_002889945.1 or CJE33_RS02830 | -
anteisoheptadecanoyl-CDPdiacylglycerolsn-glycerol-3-phosphate 3-phosphatidyltransferase | CDP-1,2-dianteisoheptadecanoylglycerol (14-methyl-hexadecanoyl, anteiso-C17) + Glycerol 3-phosphate => CMP + H+ + Phosphatidylglycerophosphate (14-methyl-hexadecanoyl, anteiso-C17) | cytosol | 2.7.8.5 | CJE33_RS03240 or WP_002853053.1 | -
anteisoheptadecanoyl-Phosphatidylglycerophosphate phosphohydrolase | H2O + Phosphatidylglycerophosphate (14-methyl-hexadecanoyl, anteiso-C17) => Phosphatidylglycerol (14-methyl-hexadecanoyl, anteiso-C17) + phosphate | cytosol | 3.1.3.27 | WP_002851418.1 or CJE33_RS04075 | -
anteisoheptadecanoyl-CDPdiacylglycerol-serine O-phosphatidyltransferase | CDP-1,2-dianteisoheptadecanoylglycerol (14-methyl-hexadecanoyl, anteiso-C17) + L-serine => CMP + H+ + Phosphatidylserine (14-methyl-hexadecanoyl, anteiso-C17) | cytosol | 2.7.8.8 | WP_002853992.1 or CJE33_RS04940 | -
anteisoheptadecanoyl-phosphatidylserine decarboxylase | H+ + Phosphatidylserine (14-methyl-hexadecanoyl, anteiso-C17) => CO2 + Phosphatidylethanolamine (14-methyl-hexadecanoyl, anteiso-C17) | cytosol | 4.1.1.65 | WP_002904918.1 or CJE33_RS08220 | -
anteisoheptadecanoyl-glycerol-3-phosphate O-acyltransferase | fa12coa,Anteiso-C17:0 CoA Anteisoheptadecanoyl-CoA + Glycerol 3-phosphate => 1-anteisoheptadecanoyl-sn-glycerol 3-phosphate (14-methyl-hexadecanoyl, anteiso-C17) + CoA | cytosol | 2.3.1.15 | WP_002854681.1 or (CJE33_RS05380 and CJE33_RS05520) | -
N-Acyl-L-amino-acid amidohydrolase | N-Acyl-L-amino acid + H2O <=> R total + H+ + L-2-Amino acid | cytosol | - | WP_002890041.1 | -
6-carboxyhexanoate-CoA ligase | ATP + CoA + Pimelate => AMP + Pimeloyl-CoA + Diphosphate | cytosol | 6.2.1.14 | - | -
Choline dehydrogenase (NADP) | Choline + NADP+ <=> betaine aldehyde + H+ + NADPH | cytosol | - | CJE33_RS00970 or WP_002890598.1 | -
diacylglycerol kinase (n-C12:0) | 1,2-Diacyl-sn-glycerol (didodecanoyl, n-C12:0) + ATP => ADP + H+ + 1,2-didodecanoyl-sn-glycerol 3-phosphate | cytosol | 2.7.1.107 | CJE33_RS00415 or WP_002851707.1 | -
CDP-diacylglycerol synthetase (n-C12:0) | CTP + H+ + 1,2-didodecanoyl-sn-glycerol 3-phosphate => CDP-1,2-didodecanoylglycerol + Diphosphate | cytosol | 2.7.7.41 | WP_002889945.1 or CJE33_RS02830 | -
Phosphatidylglycerol synthase (n-C12:0) | CDP-1,2-didodecanoylglycerol + Glycerol 3-phosphate => CMP + H+ + Phosphatidylglycerophosphate (didodecanoyl, n-C12:0) | cytosol | 2.7.8.5 | CJE33_RS03240 or WP_002853053.1 | -
phosphatidylglycerol phosphate phosphatase (n-C14:0) | H2O + Phosphatidylglycerophosphate (didodecanoyl, n-C12:0) => Phosphatidylglycerol (didodecanoyl, n-C12:0) + phosphate | cytosol | 3.1.3.27 | CJE33_RS04075 or WP_002851418.1 | -
Phosphatidylserine syntase (n-C12:0) | CDP-1,2-didodecanoylglycerol + L-serine => CMP + H+ + phosphatidylserine (didodecanoyl, n-C12:0) | cytosol | 2.7.8.8 | WP_002853992.1 or CJE33_RS04940 | -
Phosphatidylserine decarboxylase (n-C12:0) | H+ + phosphatidylserine (didodecanoyl, n-C12:0) => CO2 + phosphatidylethanolamine (didodecanoyl, n-C12:0) | cytosol | 4.1.1.65 | WP_002904918.1 or CJE33_RS08220 | -
diacylglycerol kinase (n-C14:0) | 1,2-Diacyl-sn-glycerol (ditetradecanoyl, n-C14:0) + ATP => ADP + H+ + 1,2-ditetradecanoyl-sn-glycerol 3-phosphate | cytosol | 2.7.1.107 | CJE33_RS00415 or WP_002851707.1 | -
diacylglycerol kinase (n-C14:1) | 1,2-Diacyl-sn-glycerol (ditetradec-7-enoyl, n-C14:1) + ATP => ADP + H+ + 1,2-ditetradec-7-enoyl-sn-glycerol 3-phosphate | cytosol | 2.7.1.107 | CJE33_RS00415 or WP_002851707.1 | -
CDP-diacylglycerol synthetase (n-C14:1) | CTP + H+ + 1,2-ditetradec-7-enoyl-sn-glycerol 3-phosphate => CDP-1,2-ditetradec-7-enoylglycerol + Diphosphate | cytosol | 2.7.7.41 | WP_002889945.1 or CJE33_RS02830 | -
Phosphatidylglycerol synthase (n-C14:1) | CDP-1,2-ditetradec-7-enoylglycerol + Glycerol 3-phosphate => CMP + H+ + Phosphatidylglycerophosphate (ditetradec-7-enoyl, n-C14:1) | cytosol | 2.7.8.5 | CJE33_RS03240 or WP_002853053.1 | -
phosphatidylglycerol phosphate phosphatase (n-C14:1) | H2O + Phosphatidylglycerophosphate (ditetradec-7-enoyl, n-C14:1) => Phosphatidylglycerol (ditetradec-7-enoyl, n-C14:1) + phosphate | cytosol | 3.1.3.27 | CJE33_RS04075 or WP_002851418.1 | -
Phosphatidylserine syntase (n-C14:1) | CDP-1,2-ditetradec-7-enoylglycerol + L-serine => CMP + H+ + phosphatidylserine (ditetradec-7-enoyl, n-C14:1) | cytosol | 2.7.8.8 | WP_002853992.1 or CJE33_RS04940 | -
Phosphatidylserine decarboxylase (n-C14:1) | H+ + phosphatidylserine (ditetradec-7-enoyl, n-C14:1) => CO2 + phosphatidylethanolamine (ditetradec-7-enoyl, n-C14:1) | cytosol | 4.1.1.65 | WP_002904918.1 or CJE33_RS08220 | -
diacylglycerol kinase (n-C16:0) | 1,2-Diacyl-sn-glycerol (dihexadecanoyl, n-C16:0) + ATP => ADP + H+ + 1,2-dihexadecanoyl-sn-glycerol 3-phosphate | cytosol | 2.7.1.107 | CJE33_RS00415 or WP_002851707.1 | -
diacylglycerol kinase (n-C16:1) | 1,2-Diacyl-sn-glycerol (dihexadec-9-enoyl, n-C16:1) + ATP => ADP + H+ + 1,2-dihexadec-9-enoyl-sn-glycerol 3-phosphate | cytosol | 2.7.1.107 | WP_002851707.1 or CJE33_RS00415 | -
CDP-diacylglycerol synthetase (n-C16:1) | CTP + H+ + 1,2-dihexadec-9-enoyl-sn-glycerol 3-phosphate => CDP-1,2-dihexadec-9-enoylglycerol + Diphosphate | cytosol | 2.7.7.41 | WP_002889945.1 or CJE33_RS02830 | -
Phosphatidylglycerol synthase (n-C16:1) | CDP-1,2-dihexadec-9-enoylglycerol + Glycerol 3-phosphate => CMP + H+ + Phosphatidylglycerophosphate (dihexadec-9-enoyl, n-C16:1) | cytosol | 2.7.8.5 | WP_002853053.1 or CJE33_RS03240 | -
phosphatidylglycerol phosphate phosphatase (n-C16:1) | H2O + Phosphatidylglycerophosphate (dihexadec-9-enoyl, n-C16:1) => Phosphatidylglycerol (dihexadec-9-enoyl, n-C16:1) + phosphate | cytosol | 3.1.3.27 | CJE33_RS04075 or WP_002851418.1 | -
Phosphatidylserine syntase (n-C16:1) | CDP-1,2-dihexadec-9-enoylglycerol + L-serine => CMP + H+ + phosphatidylserine (dihexadec-9-enoyl, n-C16:1) | cytosol | 2.7.8.8 | CJE33_RS04940 or WP_002853992.1 | -
Phosphatidylserine decarboxylase (n-C16:1) | H+ + phosphatidylserine (dihexadec-9-enoyl, n-C16:1) => CO2 + phosphatidylethanolamine (dihexadec-9enoyl, n-C16:1) | cytosol | 4.1.1.65 | WP_002904918.1 or CJE33_RS08220 | -
diacylglycerol kinase (n-C18:0) | 1,2-Diacyl-sn-glycerol (dioctadecanoyl, n-C18:0) + ATP => ADP + H+ + 1,2-dioctadecanoyl-sn-glycerol 3-phosphate | cytosol | 2.7.1.107 | WP_002851707.1 or CJE33_RS00415 | -
diacylglycerol kinase (n-C18:1) | 1,2-Diacyl-sn-glycerol (dioctadec-11-enoyl, n-C18:1) + ATP => ADP + H+ + 1,2-dioctadec-11-enoyl-sn-glycerol 3-phosphate | cytosol | 2.7.1.107 | CJE33_RS00415 or WP_002851707.1 | -
CDP-diacylglycerol synthetase (n-C18:1) | CTP + H+ + 1,2-dioctadec-11-enoyl-sn-glycerol 3-phosphate => CDP-1,2-dioctadec-11-enoylglycerol + Diphosphate | cytosol | 2.7.7.41 | WP_002889945.1 or CJE33_RS02830 | -
Phosphatidylglycerol synthase (n-C18:1) | CDP-1,2-dioctadec-11-enoylglycerol + Glycerol 3-phosphate => CMP + H+ + Phosphatidylglycerophosphate (dioctadec-11-enoyl, n-C18:1) | cytosol | 2.7.8.5 | CJE33_RS03240 or WP_002853053.1 | -
phosphatidylglycerol phosphate phosphatase (n-C18:1) | H2O + Phosphatidylglycerophosphate (dioctadec-11-enoyl, n-C18:1) => Phosphatidylglycerol (dioctadec-11-enoyl, n-C18:1) + phosphate | cytosol | 3.1.3.27 | WP_002851418.1 or CJE33_RS04075 | -
Phosphatidylserine syntase (n-C18:1) | CDP-1,2-dioctadec-11-enoylglycerol + L-serine => CMP + H+ + phosphatidylserine (dioctadec-11-enoyl, n-C18:1) | cytosol | 2.7.8.8 | CJE33_RS04940 or WP_002853992.1 | -
Phosphatidylserine decarboxylase (n-C18:1) | H+ + phosphatidylserine (dioctadec-11-enoyl, n-C18:1) => CO2 + phosphatidylethanolamine (dioctadec-11-enoyl, n-C18:1) | cytosol | 4.1.1.65 | CJE33_RS08220 or WP_002904918.1 | -
Ethanolamine-Phosphate Cytidylyltransferase | (2-Aminoethyl)phosphonate + CTP + H+ => CMP-2-aminoethylphosphonate + Diphosphate | cytosol | 2.7.7.14 | CJE33_RS02570 | -
glycerol-3-phosphate acyltransferase (C12:0) | Dodecanoyl-ACP (n-C12:0ACP) + Glycerol 3-phosphate => 1-acyl-sn-glycerol 3-phosphate(2-) + acyl carrier protein | cytosol | 2.3.1.15 | WP_002854681.1 or (CJE33_RS05520 and CJE33_RS05380) | -
1-tetradecanoyl-sn-glycerol 3-phosphate O-acyltransferase (n-C12:0) | 1-acyl-sn-glycerol 3-phosphate(2-) + Dodecanoyl-ACP (n-C12:0ACP) => acyl carrier protein + 1,2-didodecanoyl-sn-glycerol 3-phosphate | cytosol | 2.3.1.51 | WP_002858620.1 or CJE33_RS06085 | -
glycerol-3-phosphate acyltransferase (C14:0) | Glycerol 3-phosphate + Myristoyl-ACP (n-C14:0ACP) => 1-tetradecanoyl-sn-glycerol 3-phosphate + acyl carrier protein | cytosol | 2.3.1.15 | WP_002854681.1 or (CJE33_RS05380 and CJE33_RS05520) | -
1-tetradecanoyl-sn-glycerol 3-phosphate O-acyltransferase (n-C14:0) | 1-tetradecanoyl-sn-glycerol 3-phosphate + Myristoyl-ACP (n-C14:0ACP) => acyl carrier protein + 1,2-ditetradecanoyl-sn-glycerol 3-phosphate | cytosol | 2.3.1.51 | WP_002858620.1 or CJE33_RS06085 | -
glycerol-3-phosphate acyltransferase (C14:1) | Glycerol 3-phosphate + cis-tetradec-7-enoyl-[acyl-carrier protein] (n-C14:1) => 1-tetradec-7-enoyl-sn-glycerol 3-phosphate + acyl carrier protein | cytosol | 2.3.1.15 | WP_002854681.1 or (CJE33_RS05380 and CJE33_RS05520) | -
1-tetradec-7-enoyl-sn-glycerol 3-phosphate O-acyltransferase (n-C14:1) | 1-tetradec-7-enoyl-sn-glycerol 3-phosphate + cis-tetradec-7-enoyl-[acyl-carrier protein] (n-C14:1) => acyl carrier protein + 1,2-ditetradec-7-enoyl-sn-glycerol 3-phosphate | cytosol | 2.3.1.51 | CJE33_RS06085 or WP_002858620.1 | -
glycerol-3-phosphate acyltransferase (C16:0) | Glycerol 3-phosphate + Palmitoyl-ACP (n-C16:0ACP) => 1-hexadecanoyl-sn-glycerol 3-phosphate + acyl carrier protein | cytosol | 2.3.1.15 | WP_002854681.1 or (CJE33_RS05520 and CJE33_RS05380) | -
1-hexadecanoyl-sn-glycerol 3-phosphate O-acyltransferase (n-C16:0) | 1-hexadecanoyl-sn-glycerol 3-phosphate + Palmitoyl-ACP (n-C16:0ACP) => acyl carrier protein + 1,2-dihexadecanoyl-sn-glycerol 3-phosphate | cytosol | 2.3.1.51 | WP_002858620.1 or CJE33_RS06085 | -
glycerol-3-phosphate acyltransferase (C16:1) | Glycerol 3-phosphate + cis-hexadec-9-enoyl-[acyl-carrier protein] (n-C16:1) => 1-hexadec-9-enoyl-sn-glycerol 3-phosphate + acyl carrier protein | cytosol | 2.3.1.15 | WP_002854681.1 or (CJE33_RS05380 and CJE33_RS05520) | -
1-hexadec-7-enoyl-sn-glycerol 3-phosphate O-acyltransferase (n-C16:1) | 1-hexadec-9-enoyl-sn-glycerol 3-phosphate + cis-hexadec-9-enoyl-[acyl-carrier protein] (n-C16:1) => acyl carrier protein + 1,2-dihexadec-9-enoyl-sn-glycerol 3-phosphate | cytosol | 2.3.1.51 | CJE33_RS06085 or WP_002858620.1 | -
glycerol-3-phosphate acyltransferase (C18:0) | Glycerol 3-phosphate + Octadecanoyl-ACP (n-C18:0ACP) => 1-octadecanoyl-sn-glycerol 3-phosphate + acyl carrier protein | cytosol | 2.3.1.15 | WP_002854681.1 or (CJE33_RS05380 and CJE33_RS05520) | -
1-octadecanoyl-sn-glycerol 3-phosphate O-acyltransferase (n-C18:0) | 1-octadecanoyl-sn-glycerol 3-phosphate + Octadecanoyl-ACP (n-C18:0ACP) => acyl carrier protein + 1,2-dioctadecanoyl-sn-glycerol 3-phosphate | cytosol | 2.3.1.51 | WP_002858620.1 or CJE33_RS06085 | -
glycerol-3-phosphate acyltransferase (C18:1) | Glycerol 3-phosphate + cis-octadec-11-enoyl-[acyl-carrier protein] (n-C18:1) => 1-octadec-11-enoyl-sn-glycerol 3-phosphate + acyl carrier protein | cytosol | 2.3.1.15 | WP_002854681.1 or (CJE33_RS05380 and CJE33_RS05520) | -
1-octadec-7-enoyl-sn-glycerol 3-phosphate O-acyltransferase (n-C18:1) | 1-octadec-11-enoyl-sn-glycerol 3-phosphate + cis-octadec-11-enoyl-[acyl-carrier protein] (n-C18:1) => acyl carrier protein + 1,2-dioctadec-11-enoyl-sn-glycerol 3-phosphate | cytosol | 2.3.1.51 | WP_002858620.1 or CJE33_RS06085 | -
glycerol-3-phosphate cytidylyltransferase | CTP + Glycerol 3-phosphate + H+ => CDPglycerol + Diphosphate | cytosol | 2.7.7.39 | CJE33_RS02250 or WP_002874993.1 | -
Glycerol-3-Phosphate Dehydrogenase (NAD) | Glycerol 3-phosphate + NAD+ <=> Dihydroxyacetone phosphate + H+ + NADH | cytosol | 1.1.1.94 | CJE33_RS07565 or CJE33_RS07565 | -
glycerol-3-phosphate dehydrogenase (NADP) | Glycerol 3-phosphate + NADP+ => Dihydroxyacetone phosphate + H+ + NADPH | cytosol | 1.1.1.94 | CJE33_RS07565 or CJE33_RS07565 | -
Phosphatidylcholine:Sterol O-Acyltransferase | cholesterol + Phosphatidylcholine => lysophosphatidylcholine + cholesterol ester | cytosol | 2.3.1.43 | WP_002818366.1 or CJE33_RS05260 | -
Lysolecithin 2,3-acylmutase | 2-Acyl-Sn-Glycero-3-Phosphocholine <=> lysophosphatidylcholine | cytosol | - | CJE33_RS05530 or CJE33_RS02555 or WP_002854369.1 | -
anteisoheptadecanoyl-Diacylglycerol kinase | 1,2-Dianteisoheptadecanoyl-sn-glycerol + ATP => ADP + H+ + 1,2-dianteisoheptadecanoyl-sn-glycerol 3-phosphate (14-methyl-hexadecanoyl, anteiso-C17) | cytosol | 2.7.1.107 | CJE33_RS00415 or WP_002851707.1 | -
anteisopentadecanoyl-Diacylglycerol kinase | 1,2-Dianteisopentadecanoyl-sn-glycerol + ATP => ADP + H+ + 1,2-dianteisopentadecanoyl-sn-glycerol 3-phosphate (12-methyl-tetradecanoyl, anteiso-C15) | cytosol | 2.7.1.107 | CJE33_RS00415 or WP_002851707.1 | -
isoheptadecanoyl-Diacylglycerol kinase | 1,2-Diisoheptadecanoyl-sn-glycerol + ATP => ADP + H+ + 1,2-diisoheptadecanoyl-sn-glycerol 3-phosphate (15-methyl-hexadecanoyl, iso-C17) | cytosol | 2.7.1.107 | CJE33_RS00415 or WP_002851707.1 | -
isohexadecanoyl-Diacylglycerol kinase | 1,2-Diisohexadecanoyl-sn-glycerol + ATP => ADP + H+ + 1,2-diisohexadecanoyl-sn-glycerol 3-phosphate (14-methyl-pentadecanoyl, iso-C16) | cytosol | 2.7.1.107 | WP_002851707.1 or CJE33_RS00415 | -
isopentadecanoyl-Diacylglycerol kinase | 1,2-Diisopentadecanoyl-sn-glycerol + ATP => ADP + H+ + 1,2-diisopentadecanoyl-sn-glycerol 3-phosphate (13-methyl-tetradecanoyl, iso-C15) | cytosol | 2.7.1.107 | CJE33_RS00415 or WP_002851707.1 | -
isotetradecanoyl-Diacylglycerol kinase | 1,2-Diisotetradecanoyl-sn-glycerol + ATP => ADP + H+ + 1,2-diisotetradecanoyl-sn-glycerol 3-phosphate (12-methyl-tridecanoyl, iso-C14) | cytosol | 2.7.1.107 | CJE33_RS00415 or WP_002851707.1 | -
CTP:N-methylethanolamine-phosphate cytidylyltransferase | N-methylethanolaminium phosphate(1-) + CTP + H+ <=> CDP-N-methylethanolamine + Diphosphate | cytosol | - | CJE33_RS04090 | -
Phosphoethanolamine Cytidyltransferase | CTP + O-phosphonatoethanaminium(1-) + H+ => CDP-ethanolamine(1-) + Diphosphate | cytosol | 2.7.7.14 | CJE33_RS02570 | -
Alkyl Acylglycerol Phosphoethanolamine Transferase | 1-alkyl 2-acylglycerol + CDP-ethanolamine(1-) + H+ => 1-alkyl 2-acylglycerol 3-phosphoethanolamine + CMP + H2O | cytosol | - | WP_002858494.1 or CJE33_RS04320 | -

Genes: CJE33_RS02035, WP_002890236.1, CJE33_RS06085, WP_002858620.1, WP_002858494.1, CJE33_RS04320, WP_002890041.1, CJE33_RS00970, WP_002890598.1, CJE33_RS00415, WP_002851707.1, WP_002889945.1, CJE33_RS02830, CJE33_RS02570, WP_002854681.1, CJE33_RS05520, CJE33_RS05380, CJE33_RS02250, WP_002874993.1, CJE33_RS07565, WP_002818366.1, CJE33_RS05260, CJE33_RS05530, CJE33_RS02555, WP_002854369.1, CJE33_RS04090, CJE33_RS04075, WP_002851418.1, CJE33_RS03240, WP_002853053.1, WP_002904918.1, CJE33_RS08220, WP_002853992.1, CJE33_RS04940

Subsystem: Glycerophospholipid metabolism